SRR9275233.asm1 (Gibbons-Lab/2021_microbiome_course_data): Membrane Lipid Metabolism
Organism: an organism or community that the file does not name
36 reactions and 15 genes.
The model file names no subsystems; reactions are grouped by the subsystem or pathway that their identifiers have in BiGG, VMH, KEGG or MetaCyc, so a group may be only a fragment of its pathway.

1. Acetyl-CoA carboxylase (ACCOAC), EC 6.4.1.2
   Acetyl-CoA + ATP + Bicarbonate -> ADP + H+ + Malonyl CoA + Phosphate  (cytosol)
   Genes: k141_100_12 or k141_100_13 or k141_200_14 or k141_78_15 or (k141_100_13 and k141_214_2) or (k141_100_14 and k141_78_15) or (k141_214_16 and k141_78_15) or (k141_214_2 and k141_78_15) or (k141_78_15 and k141_78_17) or (k141_214_16 and k141_78_15 and k141_78_17)
   Rhea 11308, 11309; KEGG R00742; MetaNetX MNXR95219

2. Malonyl-CoA-ACP transacylase (MCOATA), EC 2.3.1.-, 2.3.1.0, 2.3.1.39, 2.3.1.85, 2.3.1.86
   Acyl carrier protein + Malonyl CoA <-> CoA + Malonyl-[acyl-carrier protein]  (cytosol)
   Genes: k141_49_134 or (k141_146_26 and k141_49_134)
   KEGG R01626; MetaNetX MNXR101421

3. Acyl-CoA dehydrogenase (hexanoyl-CoA) (ACOAD2f), EC 1.3.99.3
   FAD + Hexanoyl-CoA (n-C6:0CoA) <-> FADH2 + Trans-Hex-2-enoyl-CoA  (cytosol)
   Genes: k141_174_46
   MetaNetX MNXR95303

4. 3-hydroxyacyl-CoA dehydratase (3-hydroxyhexanoyl-CoA) (ECOAH2), EC 4.2.1.17, 4.2.1.74
   (S)-3-Hydroxyhexanoyl-CoA <-> H2O + Trans-Hex-2-enoyl-CoA  (cytosol)
   Genes: k141_73_25
   Rhea 30547, 30548; KEGG R04749; MetaNetX MNXR97886

5. Acyl-CoA dehydrogenase (octanoyl-CoA) (ACOAD3f), EC 1.3.3.6, 1.3.8.7, 1.3.8.8, 1.3.99.-, 1.3.99.3
   FAD + Octanoyl-CoA (n-C8:0CoA) <-> FADH2 + Trans-Oct-2-enoyl-CoA  (cytosol)
   Genes: k141_174_46
   Rhea 30943, 30944; KEGG R03777; MetaNetX MNXR95304

6. 3-hydroxyacyl-CoA dehydratase (3-hydroxyoctanoyl-CoA) (ECOAH3), EC 4.2.1.17, 4.2.1.74
   (S)-3-Hydroxyoctanoyl-CoA <-> H2O + Trans-Oct-2-enoyl-CoA  (cytosol)
   Genes: k141_73_25
   Rhea 31199, 31200; KEGG R04746; MetaNetX MNXR97888

7. Acyl-CoA dehydrogenase (decanoyl-CoA) (ACOAD4f), EC 1.3.99.3
   Decanoyl-CoA (n-C10:0CoA) + FAD <-> Trans-Dec-2-enoyl-CoA + FADH2  (cytosol)
   Genes: k141_174_46
   MetaNetX MNXR95298

8. 3-hydroxyacyl-CoA dehydratase (3-hydroxydecanoyl-CoA) (ECOAH4), EC 4.2.1.17, 4.2.1.74
   (S)-3-Hydroxydecanoyl-CoA <-> Trans-Dec-2-enoyl-CoA + H2O  (cytosol)
   Genes: k141_73_25
   Rhea 31191, 31192; KEGG R04744; MetaNetX MNXR97889

9. Acyl-CoA dehydrogenase (dodecanoyl-CoA) (ACOAD5f), EC 1.3.3.6, 1.3.8.7, 1.3.8.8, 1.3.99.-, 1.3.99.3
   Dodecanoyl-CoA (n-C12:0CoA) + FAD <-> Trans-Dodec-2-enoyl-CoA + FADH2  (cytosol)
   Genes: k141_174_46
   Rhea 31039, 31040; KEGG R03857; MetaNetX MNXR95299

10. 3-hydroxyacyl-CoA dehydratase (3-hydroxydodecanoyl-CoA) (ECOAH5), EC 4.2.1.17, 4.2.1.74
   (S)-3-Hydroxydodecanoyl-CoA <-> Trans-Dodec-2-enoyl-CoA + H2O  (cytosol)
   Genes: k141_73_25
   Rhea 31075, 31076; KEGG R04170; MetaNetX MNXR97890

11. Acyl-CoA dehydrogenase (tetradecanoyl-CoA) (ACOAD6f), EC 1.3.3.6, 1.3.8.7, 1.3.8.8, 1.3.8.9, 1.3.99.-, 1.3.99.3
   FAD + Tetradecanoyl-CoA (n-C14:0CoA) <-> FADH2 + Trans-Tetradec-2-enoyl-CoA  (cytosol)
   Genes: k141_174_46
   Rhea 28358, 28359; KEGG R03990; MetaNetX MNXR95300

12. 3-cis-2-trans-enoyl-CoA isomerase (CTECOAI6), EC 5.3.3.8
   Tetradecenoyl-CoA (n-C14:1CoA) <-> Trans-Tetradec-2-enoyl-CoA  (cytosol)
   Genes: k141_73_25
   MetaNetX MNXR96940

13. 3-hydroxyacyl-CoA dehydratase (3-hydroxytetradecanoyl-CoA) (ECOAH6), EC 4.2.1.17, 4.2.1.74
   (S)-3-Hydroxytetradecanoyl-CoA <-> H2O + Trans-Tetradec-2-enoyl-CoA  (cytosol)
   Genes: k141_73_25
   Rhea 31171, 31172; KEGG R04740; MetaNetX MNXR97891

14. Acyl-CoA dehydrogenase (hexadecanoyl-CoA) (ACOAD7f), EC 1.3.3.6, 1.3.8.7, 1.3.8.8, 1.3.8.9, 1.3.99.-, 1.3.99.3
   FAD + Palmitoyl-CoA (n-C16:0CoA) <-> FADH2 + Trans-Hexadec-2-enoyl-CoA  (cytosol)
   Genes: k141_174_46
   Rhea 30747, 30748; KEGG R01279; MetaNetX MNXR95301

15. 3-cis-2-trans-enoyl-CoA isomerase (CTECOAI7), EC 5.3.3.8
   Hexadecenoyl-CoA (n-C16:1CoA) <-> Trans-Hexadec-2-enoyl-CoA  (cytosol)
   Genes: k141_73_25
   MetaNetX MNXR96941

16. 3-hydroxyacyl-CoA dehydratase (3-hydroxyhexadecanoyl-CoA) (ECOAH7), EC 4.2.1.17, 4.2.1.74
   (S)-3-Hydroxyhexadecanoyl-CoA <-> H2O + Trans-Hexadec-2-enoyl-CoA  (cytosol)
   Genes: k141_73_25
   Rhea 31163, 31164; KEGG R04738; MetaNetX MNXR97892

17. Acyl-CoA dehydrogenase (octadecanoyl-CoA) (ACOAD8f)
   FAD + Stearoyl-CoA (n-C18:0CoA) <-> FADH2 + Trans-Octadec-2-enoyl-CoA  (cytosol)
   Genes: k141_174_46
   Rhea 40843, 40844; MetaNetX MNXR95317

18. 3-cis-2-trans-enoyl-CoA isomerase (CTECOAI8), EC 5.3.3.8
   Octadecenoyl-CoA (n-C18:1CoA) <-> Trans-Octadec-2-enoyl-CoA  (cytosol)
   Genes: k141_73_25
   MetaNetX MNXR96942

19. 3-hydroxyacyl-CoA dehydratase (3-hydroxyoctadecanoyl-CoA) (ECOAH8), EC 4.2.1.134, 4.2.1.17
   (S)-3-Hydroxyoctadecanoyl-CoA <-> H2O + Trans-Octadec-2-enoyl-CoA  (cytosol)
   Genes: k141_73_25
   MetaNetX MNXR97893

20. 3-hydroxyacyl-CoA dehydratase (3-hydroxybutanoyl-CoA) (ECOAH1), EC 4.2.1.150, 4.2.1.17, 4.2.1.55
   (S)-3-Hydroxybutanoyl-CoA <-> Crotonoyl-CoA + H2O  (cytosol)
   Genes: k141_73_25
   Rhea 26558, 26559; KEGG R03026; MetaNetX MNXR97883

21. Acyl-CoA dehydrogenase (butanoyl-CoA) (ACOAD1fr)
   Crotonoyl-CoA + FADH2 -> Butanoyl-CoA + FAD  (cytosol)
   Genes: k141_174_46 or k141_174_47 or k141_174_48

22. Acetyl-CoA C-acyltransferase (butanoyl-CoA) (r) (ACACT2r), EC 2.3.1.16, 2.3.1.9
   Acetyl-CoA + Butanoyl-CoA <-> 3-Oxohexanoyl-CoA + CoA  (cytosol)
   Rhea 31111, 31112; KEGG R01177; MetaNetX MNXR95196

23. Acyl-CoA dehydrogenase (butanoyl-CoA) (ACOAD1f), EC 1.3.3.6, 1.3.8.1, 1.3.8.7, 1.3.99.-, 1.3.99.3
   Butanoyl-CoA + FAD -> Crotonoyl-CoA + FADH2  (cytosol)
   Genes: k141_174_46
   Rhea 24004, 24005; KEGG R01175; MetaNetX MNXR95302

24. 3-hydroxyacyl-CoA dehydrogenase (acetoacetyl-CoA) (HACD1i), EC 1.1.1.35
   (S)-3-Hydroxybutanoyl-CoA + NAD+ -> Acetoacetyl-CoA + H+ + NADH  (cytosol)
   Genes: k141_118_3
   Rhea 30799, 30800; KEGG R01975; MetaNetX MNXR100541

25. 3-hydroxyacyl-CoA dehydrogenase (3-oxohexanoyl-CoA) (HACD2i), EC 1.1.1.211, 1.1.1.35
   (S)-3-Hydroxyhexanoyl-CoA + NAD+ -> 3-Oxohexanoyl-CoA + H+ + NADH  (cytosol)
   Genes: k141_118_3
   Rhea 31143, 31144; KEGG R04748; MetaNetX MNXR100543

26. 3-hydroxyacyl-CoA dehydrogenase (3-oxooctanoyl-CoA) (HACD3i), EC 1.1.1.211, 1.1.1.35
   (S)-3-Hydroxyoctanoyl-CoA + NAD+ -> 3-Oxooctanoyl-CoA + H+ + NADH  (cytosol)
   Genes: k141_118_3
   Rhea 31195, 31196; KEGG R04745; MetaNetX MNXR100544

27. 3-hydroxyacyl-CoA dehydrogenase (3-oxodecanoyl-CoA) (HACD4i), EC 1.1.1.211, 1.1.1.35
   (S)-3-Hydroxydecanoyl-CoA + NAD+ -> 3-Oxodecanoyl-CoA + H+ + NADH  (cytosol)
   Genes: k141_118_3
   Rhea 31187, 31188; KEGG R04743; MetaNetX MNXR100545

28. 3-hydroxyacyl-CoA dehydrogenase (3-oxododecanoyl-CoA) (HACD5i), EC 1.1.1.211, 1.1.1.35
   (S)-3-Hydroxydodecanoyl-CoA + NAD+ -> 3-Oxododecanoyl-CoA + H+ + NADH  (cytosol)
   Genes: k141_118_3
   Rhea 31179, 31180; KEGG R04741; MetaNetX MNXR100546

29. 3-hydroxyacyl-CoA dehydrogenase (3-oxotetradecanoyl-CoA) (HACD6i), EC 1.1.1.211, 1.1.1.35
   (S)-3-Hydroxytetradecanoyl-CoA + NAD+ -> 3-Oxotetradecanoyl-CoA + H+ + NADH  (cytosol)
   Genes: k141_118_3
   Rhea 31167, 31168; KEGG R04739; MetaNetX MNXR100547

30. Acetyl-CoA C-acyltransferase (3-oxovaleryl-CoA) (VCACT)
   Acetyl-CoA + Propanoyl-CoA <-> 3-Ocopentanoyl-CoA + CoA  (cytosol)
   MetaNetX MNXR105195

31. 3-hydroxyacyl-CoA dehydrogenase (3-hydroxyacyl-CoA dehydrogenase (3-oxovaleryl-CoA)) (HVCD)
   3-Ocopentanoyl-CoA + H+ + NADH <-> 3-Hydroxypentoyl-CoA + NAD+  (cytosol)
   Genes: k141_118_3
   MetaNetX MNXR100745

32. 3-hydroxyacyl-CoA dehydratase (3-hydroxypentanoyl-CoA) (VECOAH)
   3-Hydroxypentoyl-CoA <-> H2O + Pent-2-enoyl-CoA  (cytosol)
   Genes: k141_73_25
   MetaNetX MNXR105198

33. 3-hydroxyacyl-CoA dehydrogenase (3-oxohexadecanoyl-CoA) (HACD7), EC 1.1.1.211, 1.1.1.35
   3-Oxohexadecanoyl-CoA + H+ + NADH <-> (S)-3-Hydroxyhexadecanoyl-CoA + NAD+  (cytosol)
   Rhea 31159, 31160; KEGG R04737; MetaNetX MNXR100548

34. 3-hydroxyacyl-CoA dehydrogenase (3-oxohexadecanoyl-CoA) (HACD7i), EC 1.1.1.211, 1.1.1.35
   (S)-3-Hydroxyhexadecanoyl-CoA + NAD+ -> 3-Oxohexadecanoyl-CoA + H+ + NADH  (cytosol)
   Genes: k141_118_3
   Rhea 31159, 31160; KEGG R04737; MetaNetX MNXR100548

35. 3-hydroxyacyl-CoA dehydrogenase (3-oxooctadecanoyl-CoA), peroxisomal (HACD8), EC 1.1.1.35
   3-Oxooctadecanoyl-CoA + H+ + NADH <-> (S)-3-Hydroxyoctadecanoyl-CoA + NAD+  (cytosol)
   MetaNetX MNXR100549

36. 3-hydroxyacyl-CoA dehydrogenase (3-oxooctadecanoyl-CoA) (HACD8i), EC 1.1.1.35
   (S)-3-Hydroxyoctadecanoyl-CoA + NAD+ -> 3-Oxooctadecanoyl-CoA + H+ + NADH  (cytosol)
   Genes: k141_73_25
   MetaNetX MNXR100549

Genes: k141_100_12, k141_100_13, k141_200_14, k141_78_15, k141_214_2, k141_100_14, k141_214_16, k141_78_17, k141_174_46, k141_174_47, k141_174_48, k141_73_25, k141_118_3, k141_49_134, k141_146_26